Pyrimidine synthesis in Escherichia coli M605
Subsystem of AGORA2 Escherichia coli M605, a genome-scale metabolic model of Escherichia coli M605, version 2.01. It holds 23 reactions and 21 genes.

1. Carbamoyl-Phosphate Synthase (Glutamine-Hydrolysing), EC 6.3.5.5
   2 ATP + L-glutamine + H2O + Bicarbonate => 2 ADP + Carbamoyl phosphate + L-glutamate + 2 H+ + phosphate  (cytosol)
   Genes: 656417.3.92_4.peg or 656417.3.93_1.peg
   Rhea 18636; KEGG R00575; MetaNetX MNXR96485

2. aspartate carbamoyltransferase, EC 2.1.3.2
   L-aspartate + Carbamoyl phosphate => N-Carbamoyl-L-aspartate + H+ + phosphate  (cytosol)
   Genes: 656417.3.5454_5.peg
   Rhea 20016; KEGG R01397; MetaNetX MNXR96080

3. Dihydroorotase, EC 3.5.2.3
   (S)-dihydroorotate + H2O <=> N-Carbamoyl-L-aspartate + H+  (cytosol)
   Genes: 656417.3.1300_6.peg
   Rhea 24299; KEGG R01993; MetaNetX MNXR97428

4. CTP Synthase (Glutamine), EC 6.3.4.2
   ATP + L-glutamine + H2O + UTP => ADP + CTP + L-glutamate + 2 H+ + phosphate  (cytosol)
   Genes: 656417.3.3532_19.peg
   Rhea 26429; KEGG R00573; MetaNetX MNXR96945

5. dihydoorotic acid dehydrogenase (quinone8), EC 1.3.5.2
   (S)-dihydroorotate + Ubiquinone-8 => Orotate + Ubiquinol-8  (cytosol)
   Genes: 656417.3.1179_7.peg
   MetaNetX MNXR68704

6. Orotidine-5-phosphate pyrophosphate phosphoribosyltransferase, EC 2.4.2.10
   Orotate + 5-Phospho-alpha-D-ribose 1-diphosphate => Orotidine 5-phosphate + Diphosphate  (cytosol)
   Genes: 656417.3.4515_13.peg
   MetaNetX MNXR69599

7. Orotidine-5-Phosphate Decarboxylase, EC 4.1.1.23
   H+ + Orotidine 5-phosphate => CO2 + UMP  (cytosol)
   Genes: 656417.3.1590_14.peg
   Rhea 11599; KEGG R00965; MetaNetX MNXR102190

8. dihydroorotic acid (menaquinone-8), EC 1.3.5.2
   (S)-dihydroorotate + Menaquinone 8 => Menaquinol 8 + Orotate  (cytosol)
   Genes: 656417.3.1179_7.peg
   MetaNetX MNXR26702

9. Uridine Kinase (ATP:Uridine), EC 2.7.1.213, 2.7.1.48
   ATP + Uridine => ADP + H+ + UMP  (cytosol)
   Genes: ECIG_RS13680 or WP_001295424.1 or (WP_000808363.1 or ECIG_RS09940)
   KEGG R00964; MetaNetX MNXR105162

10. cytidine kinase (dCTP:Cytidine), EC 2.7.1.48
   Cytidine + dCTP => CMP + dCDP + H+  (cytosol)
   Genes: ECIG_RS13680 or (WP_000808363.1 or ECIG_RS09940)
   MetaNetX MNXR73903

11. cytidine kinase (dUTP:Cytidine), EC 2.7.1.48
   Cytidine + dUTP => CMP + dUDP + H+  (cytosol)
   Genes: ECIG_RS13680 or (WP_000808363.1 or ECIG_RS09940)
   MetaNetX MNXR73904

12. cytidine kinase (dATP:Cytidine), EC 2.7.1.48
   Cytidine + dATP => CMP + dADP + H+  (cytosol)
   Genes: ECIG_RS13680 or (ECIG_RS09940 or WP_000808363.1)
   MetaNetX MNXR59265

13. cytidine kinase (dGTP:Cytidine), EC 2.7.1.48
   Cytidine + dGTP => CMP + dGDP + H+  (cytosol)
   Genes: ECIG_RS13680 or (ECIG_RS09940 or WP_000808363.1)
   MetaNetX MNXR73843

14. cytidine kinase (dTTP:Cytidine), EC 2.7.1.48
   Cytidine + dTTP => CMP + dTDP + H+  (cytosol)
   Genes: ECIG_RS13680 or (WP_000808363.1 or ECIG_RS09940)
   MetaNetX MNXR73844

15. uridine kinase (GTP:Uridine), EC 2.7.1.48
   GTP + Uridine => GDP + H+ + UMP  (cytosol)
   Genes: ECIG_RS13680 or WP_001295424.1 or (ECIG_RS09940 or WP_000808363.1)
   KEGG R00968; MetaNetX MNXR105163

16. uridine kinase (ITP:Uridine), EC 2.7.1.48
   ITP(3-) + Uridine => H+ + IDP(3-) + UMP  (cytosol)
   Genes: ECIG_RS13680 or WP_001295424.1 or (ECIG_RS09940 or WP_000808363.1)
   KEGG R00970; MetaNetX MNXR105164

17. uridine kinase (UTP:Uridine), EC 2.7.1.48
   Uridine + UTP => H+ + UDP + UMP  (cytosol)
   Genes: ECIG_RS13680 or (ECIG_RS09940 or WP_000808363.1)
   MetaNetX MNXR73712

18. uridine kinase (dCTP:Uridine), EC 2.7.1.48
   dCTP + Uridine => dCDP + H+ + UMP  (cytosol)
   Genes: ECIG_RS13680 or (WP_000808363.1 or ECIG_RS09940)
   MetaNetX MNXR73895

19. uridine kinase (dUTP:Uridine), EC 2.7.1.48
   dUTP + Uridine => dUDP + H+ + UMP  (cytosol)
   Genes: ECIG_RS13680 or (WP_000808363.1 or ECIG_RS09940)
   MetaNetX MNXR73896

20. uridine kinase (dATP:Uridine), EC 2.7.1.48
   dATP + Uridine => dADP + H+ + UMP  (cytosol)
   Genes: ECIG_RS13680 or (WP_000808363.1 or ECIG_RS09940)
   MetaNetX MNXR59266

21. uridine kinase (dGTP:Uridine), EC 2.7.1.48
   dGTP + Uridine => dGDP + H+ + UMP  (cytosol)
   Genes: ECIG_RS13680 or (WP_000808363.1 or ECIG_RS09940)
   MetaNetX MNXR73814

22. uridine kinase (dTTP:Uridine), EC 2.7.1.48
   dTTP + Uridine => dTDP + H+ + UMP  (cytosol)
   Genes: ECIG_RS13680 or (WP_000808363.1 or ECIG_RS09940)
   MetaNetX MNXR73845

23. yUMP synthetase, EC 4.2.1.70
   alpha-D-Ribose 5-phosphate + uracil <=> H2O + Pseudouridine 5-phosphate  (cytosol)
   Genes: (ECIG_RS12515 and ECIG_RS07905) or (ECIG_RS13165 and ECIG_RS19590 and ECIG_RS24965 and (WP_000079112.1 or ECIG_RS10840) and ECIG_RS19340 and ECIG_RS18485)
   MetaNetX MNXR70083

Genes: 656417.3.5454_5.peg, 656417.3.92_4.peg, 656417.3.93_1.peg, 656417.3.3532_19.peg, 656417.3.1179_7.peg, 656417.3.1300_6.peg, 656417.3.1590_14.peg, 656417.3.4515_13.peg, ECIG_RS13680, WP_001295424.1, WP_000808363.1, ECIG_RS09940, ECIG_RS12515, ECIG_RS07905, ECIG_RS13165, ECIG_RS19590, ECIG_RS24965, WP_000079112.1, ECIG_RS10840, ECIG_RS19340, ECIG_RS18485